A KEGG organism pathway
Organism: Acinetobacter baumannii AB031 (Prokaryotes > Bacteria > other Gammaproteobacteria > Acinetobacter)
Genes are placed on KEGG's reference pathway by orthology. The organism may not use every step.

## Reaction sequence 1
1) Acetyl-[acyl-carrier protein] + Malonyl-[acyl-carrier protein] => Acetoacetyl-[acp]. Acetyl-[acyl-carrier protein] + Malonyl-[acyl-carrier protein] <=> Acetoacetyl-[acp] + CO2 + Acyl-carrier protein (R04355, EC 2.3.1.41). Catalysed by 3-oxoacyl-[acyl-carrier-protein] synthase I: IX88_06295.
2) Acetoacetyl-[acp] <=> (3R)-3-Hydroxybutanoyl-[acyl-carrier protein]. (3R)-3-Hydroxybutanoyl-[acyl-carrier protein] + NADP+ <=> Acetoacetyl-[acp] + NADPH + H+ (R04533, EC 1.1.1.100). Catalysed by 3-oxoacyl-[acyl-carrier protein] reductase: IX88_06080, IX88_09005, IX88_11470, fabG (IX88_12805).
3) (3R)-3-Hydroxybutanoyl-[acyl-carrier protein] <=> But-2-enoyl-[acyl-carrier protein]. (3R)-3-Hydroxybutanoyl-[acyl-carrier protein] <=> But-2-enoyl-[acyl-carrier protein] + H2O (R04428, EC 4.2.1.59). Catalysed by 3-hydroxyacyl-[acyl-carrier-protein] dehydratase: IX88_12050.
4) But-2-enoyl-[acyl-carrier protein] <=> Butyryl-[acp]. Butyryl-[acp] + NAD+ <=> But-2-enoyl-[acyl-carrier protein] + NADH + H+ (R04429, EC 1.3.1.9). Catalysed by enoyl-[acyl-carrier protein] reductase I: IX88_04870. Alternatively: Butyryl-[acp] + NADP+ <=> But-2-enoyl-[acyl-carrier protein] + NADPH + H+ (R04430, EC 1.3.1.10). Catalysed by enoyl-[acyl-carrier protein] reductase I: IX88_04870.
5) Butyryl-[acp] + Malonyl-[acyl-carrier protein] => 3-Oxohexanoyl-[acp]. Butyryl-[acp] + Malonyl-[acyl-carrier protein] <=> 3-Oxohexanoyl-[acp] + CO2 + Acyl-carrier protein (R04952, EC 2.3.1.41). Catalysed by 3-oxoacyl-[acyl-carrier-protein] synthase I: IX88_06295.
6) 3-Oxohexanoyl-[acp] <=> (3R)-3-Hydroxyhexanoyl-[acyl-carrier protein]. (3R)-3-Hydroxyhexanoyl-[acyl-carrier protein] + NADP+ <=> 3-Oxohexanoyl-[acp] + NADPH + H+ (R04953, EC 1.1.1.100). Catalysed by 3-oxoacyl-[acyl-carrier protein] reductase: IX88_06080, IX88_09005, IX88_11470, fabG.
7) (3R)-3-Hydroxyhexanoyl-[acyl-carrier protein] <=> trans-Hex-2-enoyl-[acp]. (3R)-3-Hydroxyhexanoyl-[acyl-carrier protein] <=> trans-Hex-2-enoyl-[acp] + H2O (R04954, EC 4.2.1.59). Catalysed by 3-hydroxyacyl-[acyl-carrier-protein] dehydratase: IX88_12050.
8) trans-Hex-2-enoyl-[acp] <=> Hexanoyl-[acp]. Hexanoyl-[acp] + NAD+ <=> trans-Hex-2-enoyl-[acp] + NADH + H+ (R04955, EC 1.3.1.9). Catalysed by enoyl-[acyl-carrier protein] reductase I: IX88_04870. Alternatively: Hexanoyl-[acp] + NADP+ <=> trans-Hex-2-enoyl-[acp] + NADPH + H+ (R04956, EC 1.3.1.10). Catalysed by enoyl-[acyl-carrier protein] reductase I: IX88_04870.
9) Hexanoyl-[acp] + Malonyl-[acyl-carrier protein] => 3-Oxooctanoyl-[acp]. Hexanoyl-[acp] + Malonyl-[acyl-carrier protein] <=> 3-Oxooctanoyl-[acp] + CO2 + Acyl-carrier protein (R04957, EC 2.3.1.41). Catalysed by 3-oxoacyl-[acyl-carrier-protein] synthase I: IX88_06295.
10) 3-Oxooctanoyl-[acp] <=> (3R)-3-Hydroxyoctanoyl-[acyl-carrier protein]. (3R)-3-Hydroxyoctanoyl-[acyl-carrier protein] + NADP+ <=> 3-Oxooctanoyl-[acp] + NADPH + H+ (R04536, EC 1.1.1.100). Catalysed by 3-oxoacyl-[acyl-carrier protein] reductase: IX88_06080, IX88_09005, IX88_11470, fabG.
11) (3R)-3-Hydroxyoctanoyl-[acyl-carrier protein] <=> trans-Oct-2-enoyl-[acp]. (3R)-3-Hydroxyoctanoyl-[acyl-carrier protein] <=> trans-Oct-2-enoyl-[acp] + H2O (R04537, EC 4.2.1.59). Catalysed by 3-hydroxyacyl-[acyl-carrier-protein] dehydratase: IX88_12050.
12) trans-Oct-2-enoyl-[acp] <=> Octanoyl-[acp]. Octanoyl-[acp] + NAD+ <=> trans-Oct-2-enoyl-[acp] + NADH + H+ (R04958, EC 1.3.1.9). Catalysed by enoyl-[acyl-carrier protein] reductase I: IX88_04870. Alternatively: Octanoyl-[acp] + NADP+ <=> trans-Oct-2-enoyl-[acp] + NADPH + H+ (R04959, EC 1.3.1.10). Catalysed by enoyl-[acyl-carrier protein] reductase I: IX88_04870.
13) Octanoyl-[acp] + Malonyl-[acyl-carrier protein] => 3-Oxodecanoyl-[acp]. Octanoyl-[acp] + Malonyl-[acyl-carrier protein] <=> 3-Oxodecanoyl-[acp] + CO2 + Acyl-carrier protein (R04960, EC 2.3.1.41). Catalysed by 3-oxoacyl-[acyl-carrier-protein] synthase I: IX88_06295.
14) 3-Oxodecanoyl-[acp] <=> (3R)-3-Hydroxydecanoyl-[acyl-carrier protein]. (3R)-3-Hydroxydecanoyl-[acyl-carrier protein] + NADP+ <=> 3-Oxodecanoyl-[acp] + NADPH (R04534, EC 1.1.1.100). Catalysed by 3-oxoacyl-[acyl-carrier protein] reductase: IX88_06080, IX88_09005, IX88_11470, fabG.
15) (3R)-3-Hydroxydecanoyl-[acyl-carrier protein] <=> trans-Dec-2-enoyl-[acp]. (3R)-3-Hydroxydecanoyl-[acyl-carrier protein] <=> trans-Dec-2-enoyl-[acp] + H2O (R04535, EC 4.2.1.59). Catalysed by 3-hydroxyacyl-[acyl-carrier-protein] dehydratase: IX88_12050.
16) trans-Dec-2-enoyl-[acp] <=> Decanoyl-[acp]. Decanoyl-[acp] + NAD+ <=> trans-Dec-2-enoyl-[acp] + NADH + H+ (R04961, EC 1.3.1.9). Catalysed by enoyl-[acyl-carrier protein] reductase I: IX88_04870. Alternatively: Decanoyl-[acp] + NADP+ <=> trans-Dec-2-enoyl-[acp] + NADPH + H+ (R04962, EC 1.3.1.10). Catalysed by enoyl-[acyl-carrier protein] reductase I: IX88_04870.
17) Decanoyl-[acp] + Malonyl-[acyl-carrier protein] => 3-Oxododecanoyl-[acp]. Decanoyl-[acp] + Malonyl-[acyl-carrier protein] <=> 3-Oxododecanoyl-[acp] + CO2 + Acyl-carrier protein (R04963, EC 2.3.1.41). Catalysed by 3-oxoacyl-[acyl-carrier-protein] synthase I: IX88_06295.
18) 3-Oxododecanoyl-[acp] <=> (3R)-3-Hydroxydodecanoyl-[acyl-carrier protein]. (3R)-3-Hydroxydodecanoyl-[acyl-carrier protein] + NADP+ <=> 3-Oxododecanoyl-[acp] + NADPH + H+ (R04964, EC 1.1.1.100). Catalysed by 3-oxoacyl-[acyl-carrier protein] reductase: IX88_06080, IX88_09005, IX88_11470, fabG.
19) (3R)-3-Hydroxydodecanoyl-[acyl-carrier protein] <=> trans-Dodec-2-enoyl-[acp]. (3R)-3-Hydroxydodecanoyl-[acyl-carrier protein] <=> trans-Dodec-2-enoyl-[acp] + H2O (R04965, EC 4.2.1.59). Catalysed by 3-hydroxyacyl-[acyl-carrier-protein] dehydratase: IX88_12050.
20) trans-Dodec-2-enoyl-[acp] <=> Dodecanoyl-[acyl-carrier protein]. Dodecanoyl-[acyl-carrier protein] + NAD+ <=> trans-Dodec-2-enoyl-[acp] + NADH + H+ (R04724, EC 1.3.1.9). Catalysed by enoyl-[acyl-carrier protein] reductase I: IX88_04870. Alternatively: Dodecanoyl-[acyl-carrier protein] + NADP+ <=> trans-Dodec-2-enoyl-[acp] + NADPH + H+ (R04725, EC 1.3.1.10). Catalysed by enoyl-[acyl-carrier protein] reductase I: IX88_04870.
21) Dodecanoyl-[acyl-carrier protein] + Malonyl-[acyl-carrier protein] => 3-Oxotetradecanoyl-[acp]. Dodecanoyl-[acyl-carrier protein] + Malonyl-[acyl-carrier protein] <=> 3-Oxotetradecanoyl-[acp] + CO2 + Acyl-carrier protein (R04726, EC 2.3.1.41). Catalysed by 3-oxoacyl-[acyl-carrier-protein] synthase I: IX88_06295.
22) 3-Oxotetradecanoyl-[acp] <=> (3R)-3-Hydroxytetradecanoyl-[acyl-carrier protein]. (3R)-3-Hydroxytetradecanoyl-[acyl-carrier protein] + NADP+ <=> 3-Oxotetradecanoyl-[acp] + NADPH + H+ (R04566, EC 1.1.1.100). Catalysed by 3-oxoacyl-[acyl-carrier protein] reductase: IX88_06080, IX88_09005, IX88_11470, fabG.
23) (3R)-3-Hydroxytetradecanoyl-[acyl-carrier protein] <=> trans-Tetradec-2-enoyl-[acp]. (3R)-3-Hydroxytetradecanoyl-[acyl-carrier protein] <=> trans-Tetradec-2-enoyl-[acp] + H2O (R04568, EC 4.2.1.59). Catalysed by 3-hydroxyacyl-[acyl-carrier-protein] dehydratase: IX88_12050.
24) trans-Tetradec-2-enoyl-[acp] <=> Tetradecanoyl-[acp]. Tetradecanoyl-[acp] + NAD+ <=> trans-Tetradec-2-enoyl-[acp] + NADH + H+ (R04966, EC 1.3.1.9). Catalysed by enoyl-[acyl-carrier protein] reductase I: IX88_04870. Alternatively: Tetradecanoyl-[acp] + NADP+ <=> trans-Tetradec-2-enoyl-[acp] + NADPH + H+ (R04967, EC 1.3.1.10). Catalysed by enoyl-[acyl-carrier protein] reductase I: IX88_04870.
25) Tetradecanoyl-[acp] + Malonyl-[acyl-carrier protein] => 3-Oxohexadecanoyl-[acp]. Tetradecanoyl-[acp] + Malonyl-[acyl-carrier protein] <=> 3-Oxohexadecanoyl-[acp] + CO2 + Acyl-carrier protein (R04968, EC 2.3.1.41). Catalysed by 3-oxoacyl-[acyl-carrier-protein] synthase I: IX88_06295.
26) 3-Oxohexadecanoyl-[acp] <=> (3R)-3-Hydroxypalmitoyl-[acyl-carrier protein]. (3R)-3-Hydroxypalmitoyl-[acyl-carrier protein] + NADP+ <=> 3-Oxohexadecanoyl-[acp] + NADPH + H+ (R04543, EC 1.1.1.100). Catalysed by 3-oxoacyl-[acyl-carrier protein] reductase: IX88_06080, IX88_09005, IX88_11470, fabG.
27) (3R)-3-Hydroxypalmitoyl-[acyl-carrier protein] <=> trans-Hexadec-2-enoyl-[acp]. (3R)-3-Hydroxypalmitoyl-[acyl-carrier protein] <=> trans-Hexadec-2-enoyl-[acp] + H2O (R04544, EC 4.2.1.59). Catalysed by 3-hydroxyacyl-[acyl-carrier-protein] dehydratase: IX88_12050.
28) trans-Hexadec-2-enoyl-[acp] <=> Hexadecanoyl-[acp]. Hexadecanoyl-[acp] + NAD+ <=> trans-Hexadec-2-enoyl-[acp] + NADH + H+ (R04969, EC 1.3.1.9). Catalysed by enoyl-[acyl-carrier protein] reductase I: IX88_04870. Alternatively: Hexadecanoyl-[acp] + NADP+ <=> trans-Hexadec-2-enoyl-[acp] + NADPH + H+ (R04970, EC 1.3.1.10). Catalysed by enoyl-[acyl-carrier protein] reductase I: IX88_04870.

## Reaction sequence 2 (genes listed for only part of it)
1) Acetyl-CoA <=> Malonyl-CoA. ATP + Acetyl-CoA + HCO3- <=> ADP + Orthophosphate + Malonyl-CoA (R00742, EC 6.4.1.2). Catalysed by acetyl-CoA carboxylase, biotin carboxylase subunit: IX88_12285; acetyl-CoA carboxylase carboxyl transferase subunit alpha: IX88_05245; acetyl-CoA carboxylase carboxyl transferase subunit beta: IX88_17520; acetyl-CoA carboxylase biotin carboxyl carrier protein: IX88_12280; acetyl-CoA/propionyl-CoA/long-chain acyl-CoA carboxylase, biotin carboxylase, biotin carboxyl carrier protein: IX88_08520.
2) Malonyl-CoA => Malonyl-[acyl-carrier protein]. Malonyl-CoA + Acyl-carrier protein <=> CoA + Malonyl-[acyl-carrier protein] (R01626, EC 2.3.1.39). Catalysed by [acyl-carrier-protein] S-malonyltransferase: IX88_06075.
3) From the substrate of step 1: Acetyl-CoA => Acetyl-[acyl-carrier protein]. Reaction R01624. No gene is listed for this step.
4) Acetyl-[acyl-carrier protein] + Malonyl-[acyl-carrier protein] => Acetoacetyl-[acp]. Reaction R04355 (IX88_06295), as in step 1 of reaction sequence 1.

## Further reactions
- Hexadecanoic acid => Palmitoyl-CoA. ATP + Hexadecanoic acid + CoA <=> AMP + Palmitoyl-CoA + Diphosphate (R01280, EC 6.2.1.3). Catalysed by long-chain-fatty-acid---CoA ligase: IX88_03275.
- Acyl-[acyl-carrier protein] + Malonyl-[acyl-carrier protein] => 3-Oxoacyl-[acyl-carrier protein]. Acyl-[acyl-carrier protein] + Malonyl-[acyl-carrier protein] <=> 3-Oxoacyl-[acyl-carrier protein] + CO2 + Acyl-carrier protein (R02768, EC 2.3.1.41). Catalysed by 3-oxoacyl-[acyl-carrier-protein] synthase I: IX88_06295.
- 3-Oxoacyl-[acyl-carrier protein] <=> (3R)-3-Hydroxyacyl-[acyl-carrier protein]. (3R)-3-Hydroxyacyl-[acyl-carrier protein] + NADP+ <=> 3-Oxoacyl-[acyl-carrier protein] + NADPH + H+ (R02767, EC 1.1.1.100). Catalysed by 3-oxoacyl-[acyl-carrier protein] reductase: IX88_06080, IX88_09005, IX88_11470, fabG.
- (3R)-3-Hydroxyacyl-[acyl-carrier protein] <=> trans-2,3-Dehydroacyl-[acyl-carrier protein]. (3R)-3-Hydroxyacyl-[acyl-carrier protein] <=> trans-2,3-Dehydroacyl-[acyl-carrier protein] + H2O (R10208, EC 4.2.1.59). Catalysed by 3-hydroxyacyl-[acyl-carrier-protein] dehydratase: IX88_12050.
- trans-2,3-Dehydroacyl-[acyl-carrier protein] <=> Acyl-[acyl-carrier protein]. Acyl-[acyl-carrier protein] + NAD+ <=> trans-2,3-Dehydroacyl-[acyl-carrier protein] + NADH + H+ (R01403, EC 1.3.1.9). Catalysed by enoyl-[acyl-carrier protein] reductase I: IX88_04870.
- trans-2,3-Dehydroacyl-[acyl-carrier protein] <=> Acyl-[acyl-carrier protein]. Acyl-[acyl-carrier protein] + NADP+ <=> trans-2,3-Dehydroacyl-[acyl-carrier protein] + NADPH + H+ (R01404, EC 1.3.1.10). Catalysed by enoyl-[acyl-carrier protein] reductase I: IX88_04870.
- Hexadecanoyl-[acp] + Malonyl-[acyl-carrier protein] => 3-Oxostearoyl-[acp]. Hexadecanoyl-[acp] + Malonyl-[acyl-carrier protein] <=> 3-Oxostearoyl-[acp] + Acyl-carrier protein + CO2 (R07762, EC 2.3.1.41). Catalysed by 3-oxoacyl-[acyl-carrier-protein] synthase I: IX88_06295.
- 3-Oxostearoyl-[acp] <=> (3R)-3-Hydroxyoctadecanoyl-[acyl-carrier protein]. 3-Oxostearoyl-[acp] + NADPH + H+ <=> (3R)-3-Hydroxyoctadecanoyl-[acyl-carrier protein] + NADP+ (R07763, EC 1.1.1.100). Catalysed by 3-oxoacyl-[acyl-carrier protein] reductase: IX88_06080, IX88_09005, IX88_11470, fabG.
- (3R)-3-Hydroxyoctadecanoyl-[acyl-carrier protein] <=> (2E)-Octadecenoyl-[acp]. (3R)-3-Hydroxyoctadecanoyl-[acyl-carrier protein] <=> (2E)-Octadecenoyl-[acp] + H2O (R07764, EC 2.3.1.-, 4.2.1.-). Catalysed by 3-hydroxyacyl-[acyl-carrier-protein] dehydratase: IX88_12050.
- (2E)-Octadecenoyl-[acp] <=> Octadecanoyl-[acyl-carrier protein]. (2E)-Octadecenoyl-[acp] + NADH + H+ <=> Octadecanoyl-[acyl-carrier protein] + NAD+ (R07765, EC 1.3.1.9). Catalysed by enoyl-[acyl-carrier protein] reductase I: IX88_04870.
- Long-chain fatty acid => Long-chain acyl-CoA. ATP + Long-chain fatty acid + CoA <=> AMP + Diphosphate + Long-chain acyl-CoA (R00390, EC 6.2.1.3). Catalysed by long-chain-fatty-acid---CoA ligase: IX88_03275.

## Other genes on the map
- IX88_06085: acyl carrier protein [K02078]

This pathway is Fatty acid biosynthesis - Acinetobacter baumannii AB031.
KEGG pathway abaa00061
Class: Metabolism > Lipid metabolism

## Modules complete in this genome
- beta-Oxidation, acyl-CoA synthesis (M00086)
- Fatty acid biosynthesis, elongation (M00083)
